Lactobacillus reuteri strain 111b (Tjmoutinho/Lactobacillus): Cysteine and methionine metabolism
Organism: Limosilactobacillus reuteri
11 reactions and 14 genes.
The model file names no subsystems; reactions are grouped by the subsystem or pathway that their identifiers have in BiGG, VMH, KEGG or MetaCyc, so a group may be only a fragment of its pathway.

reaction | equation | compartment | EC | gene rule | PMID
rxn01021_c: Methylthioadenosine methylthioribohydrolase | H2O + 5-Methylthioadenosine ⇌ Adenine + 5-Methylthio-D-ribose | cytosol | 3.2.2.16, 3.2.2.9 | 1598_._333_._peg_._787 and 1598_._333_._peg_._787 | -
rxn00143_c: S-Adenosyl-L-homocysteine homocysteinylribohydrolase | H2O + S-Adenosyl-homocysteine ⇌ Adenine + S-Ribosylhomocysteine | cytosol | 3.2.2.9 | 1598_._333_._peg_._787 and 1598_._333_._peg_._787 | -
rxn02228_c: 3-Mercaptolactate:NAD+ oxidoreductase | NAD + 3-Mercaptolactate ⇌ NADH + H+ + Mercaptopyruvate | cytosol | 1.1.1.27 | 1598_._333_._peg_._1513 or 1598_._333_._peg_._1818 or 1598_._333_._peg_._27 or 1598_._333_._peg_._362 or 1598_._333_._peg_._615 or 1598_._333_._peg_._656 | -
rxn05108_c: 2-keto-4-methylthiobutyrate transamination | L-Glutamate + 4-methylthio 2-oxobutyrate ⇌ 2-Oxoglutarate + L-Methionine | cytosol | 2.6.1.5, 2.6.1.57 | 1598_._333_._peg_._468 | -
rxn00126_c: ATP:L-methionine S-adenosyltransferase | H2O + ATP + L-Methionine → Phosphate + PPi + S-Adenosyl-L-methionine + H+ | cytosol | 2.5.1.6 | 1598_._333_._peg_._392 | -
rxn00452_c: S-Adenosyl-L-methionine:L-homocysteine S-methyltransferase | S-Adenosyl-L-methionine + Homocysteine → S-Adenosyl-homocysteine + L-Methionine + H+ | cytosol | 2.1.1.10 | 1598_._333_._peg_._994 | -
rxn00141_c: S-Adenosyl-L-homocysteine hydrolase | H2O + S-Adenosyl-homocysteine ⇌ Homocysteine + Adenosine | cytosol | 3.3.1.1 | 1598_._333_._peg_._54 | -
rxn00693_c: 5-Methyltetrahydrofolate:L-homocysteine S-methyltransferase | L-Methionine + Tetrahydrofolate → Homocysteine + 5-Methyltetrahydrofolate | cytosol | 2.1.1.13 | - | -
rxn01304_c: Succinyl-CoA:L-homoserine O-succinyltransferase | Succinyl-CoA + L-Homoserine → CoA + O-Succinyl-L-homoserine | cytosol | 2.3.1.46 | 1598_._333_._peg_._2064 | -
rxn00649_c: O3-acetyl-L-serine:hydrogen-sulfide 2-amino-2-carboxyethyltransferase | H2S + O-Acetyl-L-serine → Acetate + L-Cysteine | cytosol | 2.5.1.47, 2.5.1.65 | 1598_._333_._peg_._2065 | -
rxn00566_c: L-Cysteine hydrogen-sulfide-lyase (deaminating; pyruvate-forming) | H2O + L-Cysteine → NH3 + Pyruvate + H+ + H2S | cytosol | 4.1.99.1, 4.4.1.1, 4.4.1.28 | 1598_._333_._peg_._85 | -

Genes: 1598_._333_._peg_._787, 1598_._333_._peg_._994, 1598_._333_._peg_._2065, 1598_._333_._peg_._85, 1598_._333_._peg_._392, 1598_._333_._peg_._1513, 1598_._333_._peg_._1818, 1598_._333_._peg_._27, 1598_._333_._peg_._362, 1598_._333_._peg_._615, 1598_._333_._peg_._656, 1598_._333_._peg_._468, 1598_._333_._peg_._54, 1598_._333_._peg_._2064